Path2Models BMID000000141239: Phosphonate and phosphinate metabolism
Organism: Clostridium beijerinckii (strain ATCC 51743 / NCIMB 8052)
4 reactions and 5 genes.
The model assigns no subsystems; reactions are grouped by the KEGG pathway of their KEGG reaction, so a group may be only a fragment of its pathway. Arrows are two-way because the pipeline did not curate directions.

1. phosphoenolpyruvate 2,3-phosphonomutase, EC 5.4.2.9
   H(+) + phosphoenolpyruvate <=> 3-phosphonatopyruvate  (intracellular)
   Genes: Cbei_4338

2. 3-phosphonopyruvate carboxy-lyase, EC 4.1.1.82
   H(+) + CO(2) + phosphonoacetaldehyde <=> 2 H(+) + 3-phosphonatopyruvate  (intracellular)
   Genes: Cbei_4337

3. acetyl-CoA:demethylphosphinothricin N-acetyltransferase, EC 2.3.1.-
   H(+) + CoA + N-acetyl demethylphosphinothricin <=> acetyl-CoA(4-) + demethyl-phosphinothricin  (intracellular)
   Genes: Cbei_0976 or Cbei_3929

4. (2-Aminoethyl)phosphonate:pyruvate aminotransferase, EC 2.6.1.37
   (2-aminoethyl)phosphonic acid zwitterion + pyruvate <=> L-alanine zwitterion + phosphonoacetaldehyde  (intracellular)
   Genes: Cbei_4336